Citric acid cycle in Streptococcus sobrinus TCI 53
Subsystem of AGORA2 Streptococcus sobrinus TCI 53, a genome-scale metabolic model of Streptococcus sobrinus TCI 53, version 2.01. It holds 11 reactions and 5 genes.

1. aconitase (half-reaction A, Citrate hydro-lyase) (ACONTa), EC 4.2.1.3
   Citrate <-> cis-Aconitate + H2O  (cytosol)
   Genes: K15_RS0100475 and unknown gene

2. aconitase (half-reaction B, Isocitrate hydro-lyase) (ACONTb), EC 4.2.1.3
   cis-Aconitate + H2O <-> Isocitrate  (cytosol)
   Genes: K15_RS0100475 and unknown gene

3. isocitrate dehydrogenase NAD (ICDHx), EC 1.1.1.41
   Isocitrate + NAD+ <-> 2-Oxoglutarate + CO2 + NADH  (cytosol)

4. isocitrate dehydrogenase (NADP) (ICDHyr), EC 1.1.1.42
   Isocitrate + NADP+ <-> 2-Oxoglutarate + CO2 + NADPH  (cytosol)

5. malic enzyme (NAD) (ME1), EC 1.1.1.38
   L-malate + NAD+ -> CO2 + NADH + Pyruvate  (cytosol)
   Genes: K15_RS0104415

6. Oxaloacetate synthase, reversible (OAASr), EC 2.3.3.1, 2.3.3.3, 4.1.3.7
   Citrate + CoA + H+ <-> Acetyl-CoA + H2O + Oxaloacetate  (cytosol)
   Genes: K15_RS0100480

7. phosphoenolpyruvate carboxykinase (PPCK), EC 4.1.1.49
   ATP + Oxaloacetate -> ADP + CO2 + Phosphoenolpyruvate  (cytosol)
   Genes: K15_RS0107825

8. fumarate reductase (FRD2), EC 1.3.99.1
   Fumarate + Menaquinol 8 -> Menaquinone 8 + Succinate  (cytosol)
   Genes: unknown genes and K15_RS0101845 and unknown genes

9. succinate dehydrogenase (SUCD1), EC 1.3.5.2
   FAD + Succinate <-> FADH2 + Fumarate  (cytosol)
   Genes: K15_RS0101845

10. fumarate reductase (FRD3), EC 1.3.99.1
   2-Demethylmenaquinol 8 + Fumarate -> 2-Demethylmenaquinone 8 + Succinate  (cytosol)
   Genes: unknown genes and K15_RS0101845 and unknown gene

11. succinate dehydrogenase (irreversible) (SUCDi), EC 1.3.5.2
   Ubiquinone-8 + Succinate -> Fumarate + Ubiquinol-8  (cytosol)
   Genes: unknown genes and K15_RS0101845 and unknown genes